AGORA2 Streptococcus agalactiae GB00914: Fatty acid synthesis
Organism: Streptococcus agalactiae GB00914
120 reactions and 9 genes.

1. 10-methyl-undecanoyl-ACPmalonyl-[acyl-carrier-protein] C-acyltransferase (decarboxylating), EC 2.3.1.41
   10-methyl-undecanoyl-ACP + H+ + Malonyl-[acyl-carrier protein] => 12-methyl-3-oxo-tridecanoyl-ACP + acyl carrier protein + CO2  (cytosol)
   Genes: SAG0357_RS112215 and (SAG0357_RS119680 or SAG0357_RS112240)
   MetaNetX MNXR47572

2. 12-methyl-3-oxo-tridecanoyl-ACPNADP+ oxidoreductase, EC 1.1.1.100
   12-methyl-3-oxo-tridecanoyl-ACP + H+ + NADPH <=> 12-methyl-3-hydroxy-tridecanoyl-ACP + NADP+  (cytosol)
   Genes: SAG0357_RS112235 or SAG0357_RS119715
   MetaNetX MNXR27700

3. 12-methyl-tridecanoyl-ACPmalonyl-[acyl-carrier-protein] C-acyltransferase (decarboxylating), EC 2.3.1.41
   12-methyl-tridecanoyl-ACP + H+ + Malonyl-[acyl-carrier protein] => 14-methyl-3-oxo-pentadecanoyl-ACP + acyl carrier protein + CO2  (cytosol)
   Genes: SAG0357_RS112215 and (SAG0357_RS119680 or SAG0357_RS112240)
   MetaNetX MNXR47573

4. 14-methyl-3-oxo-pentadecanoyl-ACPNADP+ oxidoreductase, EC 1.1.1.100
   14-methyl-3-oxo-pentadecanoyl-ACP + H+ + NADPH <=> 14-methyl-3-hydroxy-pentadecanoyl-ACP + NADP+  (cytosol)
   Genes: SAG0357_RS119715 or SAG0357_RS112235
   MetaNetX MNXR27704

5. 2-methylpropionyl-ACPmalonyl-[acyl-carrier-protein] C-acyltransferase (decarboxylating), EC 2.3.1.41
   2-methylpropionyl-ACP,isobutyryl-ACP + H+ + Malonyl-[acyl-carrier protein] => 4-methyl-3-oxo-pentanoyl-ACP + acyl carrier protein + CO2  (cytosol)
   Genes: SAG0357_RS112215 and (SAG0357_RS119680 or SAG0357_RS112240)
   MetaNetX MNXR47568

6. 4-methyl-3-oxo-pentanoyl-ACPNADP+ oxidoreductase, EC 1.1.1.100
   4-methyl-3-oxo-pentanoyl-ACP + H+ + NADPH <=> 4-methyl-3-hydroxy-pentanoyl-ACP + NADP+  (cytosol)
   Genes: SAG0357_RS112235 or SAG0357_RS119715
   MetaNetX MNXR27684

7. 3-methylbutanoyl-ACPmalonyl-[acyl-carrier-protein] C-acyltransferase (decarboxylating), EC 2.3.1.41
   3-methylbutanoyl-ACP,isovaleryl-ACP + H+ + Malonyl-[acyl-carrier protein] => 5-methyl-3-oxo-hexanoyl-ACP + acyl carrier protein + CO2  (cytosol)
   Genes: SAG0357_RS112215 and (SAG0357_RS119680 or SAG0357_RS112240)
   MetaNetX MNXR47561

8. 5-methyl-3-oxo-hexanoyl-ACPNADP+ oxidoreductase, EC 1.1.1.100
   5-methyl-3-oxo-hexanoyl-ACP + H+ + NADPH <=> 5-methyl-3-hydroxy-hexanoyl-ACP + NADP+  (cytosol)
   Genes: SAG0357_RS112235 or SAG0357_RS119715
   MetaNetX MNXR27659

9. 5-methyl-3-hydroxy-hexanoyl-ACP hydro-lyase, EC 4.2.1.59
   5-methyl-3-hydroxy-hexanoyl-ACP => 5-methyl-trans-hex-2-enoyl-ACP + H2O  (cytosol)
   MetaNetX MNXR27660

10. 5mthex2eACP[c][e]:nad[c]P+ oxidoreductase (A-specific), EC 1.3.1.10
   5-methyl-trans-hex-2-enoyl-ACP + H+ + NADPH => 5-methyl-hexanoyl-ACP + NADP+  (cytosol)
   MetaNetX MNXR27661

11. 5-methyl-hexanoyl-ACPmalonyl-[acyl-carrier-protein] C-acyltransferase (decarboxylating), EC 2.3.1.41
   5-methyl-hexanoyl-ACP + H+ + Malonyl-[acyl-carrier protein] => 7-methyl-3-oxo-octanoyl-ACP + acyl carrier protein + CO2  (cytosol)
   Genes: (SAG0357_RS112240 or SAG0357_RS119680) and SAG0357_RS112215
   MetaNetX MNXR47562

12. 7-methyl-3-oxo-octanoyl-ACPNADP+ oxidoreductase, EC 1.1.1.100
   7-methyl-3-oxo-octanoyl-ACP + H+ + NADPH <=> 7-methyl-3-hydroxy-octanoyl-ACP + NADP+  (cytosol)
   Genes: SAG0357_RS119715 or SAG0357_RS112235
   MetaNetX MNXR27663

13. 7-methyl-3-hydroxy-octanoyl-ACP hydro-lyase, EC 4.2.1.59
   7-methyl-3-hydroxy-octanoyl-ACP => 7-methyl-trans-oct-2-enoyl-ACP + H2O  (cytosol)
   MetaNetX MNXR27664

14. 7mtoct2eACP[c][e]:nad[c]P+ oxidoreductase (A-specific), EC 1.3.1.10
   7-methyl-trans-oct-2-enoyl-ACP + H+ + NADPH => 7-methyl-octanoyl-ACP + NADP+  (cytosol)
   MetaNetX MNXR27665

15. 7-methyl-octanoyl-ACPmalonyl-[acyl-carrier-protein] C-acyltransferase (decarboxylating), EC 2.3.1.41
   7-methyl-octanoyl-ACP + H+ + Malonyl-[acyl-carrier protein] => 9-methyl-3-oxo-decanoyl-ACP + acyl carrier protein + CO2  (cytosol)
   Genes: (SAG0357_RS112240 or SAG0357_RS119680) and SAG0357_RS112215
   MetaNetX MNXR47563

16. 9-methyl-3-oxo-decanoyl-ACPNADP+ oxidoreductase, EC 1.1.1.100
   9-methyl-3-oxo-decanoyl-ACP + H+ + NADPH <=> 9-methyl-3-hydroxy-decanoyl-ACP + NADP+  (cytosol)
   Genes: SAG0357_RS112235 or SAG0357_RS119715
   MetaNetX MNXR27667

17. 9-methyl-3-hydroxy-decanoyl-ACP hydro-lyase, EC 4.2.1.59
   9-methyl-3-hydroxy-decanoyl-ACP => 9-methyl-trans-dec-2-enoyl-ACP + H2O  (cytosol)
   MetaNetX MNXR27668

18. 9-methyl-trans-dec-2-enoyl-ACPNAD+ oxidoreductase (A-specific), EC 1.3.1.9
   9-methyl-trans-dec-2-enoyl-ACP + H+ + NADH => 9-methyl-decanoyl-ACP + NAD+  (cytosol)
   MetaNetX MNXR27715

19. 9-methyl-decanoyl-ACPmalonyl-[acyl-carrier-protein] C-acyltransferase (decarboxylating), EC 2.3.1.41
   9-methyl-decanoyl-ACP + H+ + Malonyl-[acyl-carrier protein] => 11-methyl-3-oxo-dodecanoyl-ACP + acyl carrier protein + CO2  (cytosol)
   Genes: (SAG0357_RS119680 or SAG0357_RS112240) and SAG0357_RS112215
   MetaNetX MNXR47564

20. 11-methyl-3-oxo-dodecanoyl-ACPNADP+ oxidoreductase, EC 1.1.1.100
   11-methyl-3-oxo-dodecanoyl-ACP + H+ + NADPH <=> 11-methyl-3-hydroxy-dodecanoyl-ACP + NADP+  (cytosol)
   Genes: SAG0357_RS119715 or SAG0357_RS112235
   MetaNetX MNXR27671

21. 11-methyl-3-hydroxy-dodecanoyl-ACP hydro-lyase, EC 4.2.1.59
   11-methyl-3-hydroxy-dodecanoyl-ACP => 11-methyl-trans-dodec-2-enoyl-ACP + H2O  (cytosol)
   MetaNetX MNXR27672

22. 11-methyl-trans-dodec-2-enoyl-ACPNAD+ oxidoreductase (A-specific), EC 1.3.1.9
   11-methyl-trans-dodec-2-enoyl-ACP + H+ + NADH => 11-methyl-dodecanoyl-ACP + NAD+  (cytosol)
   MetaNetX MNXR27716

23. 11-methyl-dodecanoyl-ACPmalonyl-[acyl-carrier-protein] C-acyltransferase (decarboxylating), EC 2.3.1.41
   11-methyl-dodecanoyl-ACP + H+ + Malonyl-[acyl-carrier protein] => 13-methyl-3-oxo-tetra-decanoyl-ACP + acyl carrier protein + CO2  (cytosol)
   Genes: SAG0357_RS112215 and (SAG0357_RS112240 or SAG0357_RS119680)
   MetaNetX MNXR47565

24. 13-methyl-3-oxo-tetra-decanoyl-ACPNADP+ oxidoreductase, EC 1.1.1.100
   13-methyl-3-oxo-tetra-decanoyl-ACP + H+ + NADPH <=> 13-methyl-3-hydroxy-tetra-decanoyl-ACP + NADP+  (cytosol)
   Genes: SAG0357_RS119715 or SAG0357_RS112235
   MetaNetX MNXR27675

25. 13-methyl-3-hydroxy-tetra-decanoyl-ACP hydro-lyase, EC 4.2.1.59
   13-methyl-3-hydroxy-tetra-decanoyl-ACP => 13-methyl-trans-tetra-dec-2-enoyl-ACP + H2O  (cytosol)
   MetaNetX MNXR27676

26. 13-methyl-trans-tetra-dec-2-enoyl-ACPNAD+ oxidoreductase (A-specific), EC 1.3.1.9
   13-methyl-trans-tetra-dec-2-enoyl-ACP + H+ + NADH => 13-methyl-tetra-decanoyl-ACP + NAD+  (cytosol)
   MetaNetX MNXR27717

27. 13-methyl-tetra-decanoyl-ACPmalonyl-[acyl-carrier-protein] C-acyltransferase (decarboxylating), EC 2.3.1.41
   13-methyl-tetra-decanoyl-ACP + H+ + Malonyl-[acyl-carrier protein] => 15-methyl-3-oxo-hexa-decanoyl-ACP + acyl carrier protein + CO2  (cytosol)
   Genes: (SAG0357_RS119680 or SAG0357_RS112240) and SAG0357_RS112215
   MetaNetX MNXR47566

28. 15-methyl-3-oxo-hexa-decanoyl-ACPNADP+ oxidoreductase, EC 1.1.1.100
   15-methyl-3-oxo-hexa-decanoyl-ACP + H+ + NADPH <=> 15-methyl-3-hydroxy-hexa-decanoyl-ACP + NADP+  (cytosol)
   Genes: SAG0357_RS119715 or SAG0357_RS112235
   MetaNetX MNXR27679

29. 15-methyl-3-hydroxy-hexa-decanoyl-ACP hydro-lyase, EC 4.2.1.59
   15-methyl-3-hydroxy-hexa-decanoyl-ACP => 15-methyl-trans-hexa-dec-2-enoyl-ACP + H2O  (cytosol)
   MetaNetX MNXR27680

30. 15mtpalm2eACP[c][e]:nad[c]P+ oxidoreductase (A-specific), EC 1.3.1.10
   15-methyl-trans-hexa-dec-2-enoyl-ACP + H+ + NADPH => 15-methyl-hexa-decanoyl-ACP + NADP+  (cytosol)
   MetaNetX MNXR27681

31. 4-methyl-3-oxo-hexanoyl-ACPmalonyl-[acyl-carrier-protein] C-acyltransferase (decarboxylating), EC 2.3.1.41
   2-methylbutanoyl-ACP,2-methylbutyryl-ACP + H+ + Malonyl-[acyl-carrier protein] => 4-methyl-3-oxo-hexanoyl-ACP + acyl carrier protein + CO2  (cytosol)
   Genes: SAG0357_RS112215 and (SAG0357_RS119680 or SAG0357_RS112240)
   MetaNetX MNXR47554

32. 4-methyl-3-oxo-hexanoyl-ACPNADP+ oxidoreductase, EC 1.1.1.100
   4-methyl-3-oxo-hexanoyl-ACP + H+ + NADPH <=> 4-methyl-3-hydroxy-hexanoyl-ACP + NADP+  (cytosol)
   Genes: SAG0357_RS112235 or SAG0357_RS119715
   MetaNetX MNXR27634

33. 4-methyl-3-hydroxy-hexanoyl-ACP hydro-lyase, EC 4.2.1.59
   4-methyl-3-hydroxy-hexanoyl-ACP => 4-methyl-trans-hex-2-enoyl-ACP + H2O  (cytosol)
   MetaNetX MNXR27635

34. 4mthex2eACP[c][e]:nad[c]P+ oxidoreductase (A-specific), EC 1.3.1.10
   4-methyl-trans-hex-2-enoyl-ACP + H+ + NADPH => 4-methyl-hexanoyl-ACP + NADP+  (cytosol)
   MetaNetX MNXR27636

35. 4-methyl-hexanoyl-ACPmalonyl-[acyl-carrier-protein] C-acyltransferase (decarboxylating), EC 2.3.1.41
   4-methyl-hexanoyl-ACP + H+ + Malonyl-[acyl-carrier protein] => 6-methyl-3-oxo-octanoyl-ACP + acyl carrier protein + CO2  (cytosol)
   Genes: (SAG0357_RS112240 or SAG0357_RS119680) and SAG0357_RS112215
   MetaNetX MNXR47555

36. 6-methyl-3-oxo-octanoyl-ACPNADP+ oxidoreductase, EC 1.1.1.100
   6-methyl-3-oxo-octanoyl-ACP + H+ + NADPH <=> 6-methyl-3-hydroxy-octanoyl-ACP + NADP+  (cytosol)
   Genes: SAG0357_RS112235 or SAG0357_RS119715
   MetaNetX MNXR27638

37. 6-methyl-3-hydroxy-octanoyl-ACP hydro-lyase, EC 4.2.1.59
   6-methyl-3-hydroxy-octanoyl-ACP => 6-methyl-trans-oct-2-enoyl-ACP + H2O  (cytosol)
   MetaNetX MNXR27639

38. 6-methyl-trans-oct-2-enoyl-ACPNAD+ oxidoreductase (A-specific), EC 1.3.1.9
   6-methyl-trans-oct-2-enoyl-ACP + H+ + NADH => 6-methyl-octanoyl-ACP + NAD+  (cytosol)
   MetaNetX MNXR27708

39. 6-methyl-octanoyl-ACPmalonyl-[acyl-carrier-protein] C-acyltransferase (decarboxylating), EC 2.3.1.41
   6-methyl-octanoyl-ACP + H+ + Malonyl-[acyl-carrier protein] => 8-methyl-3-oxo-decanoyl-ACP + acyl carrier protein + CO2  (cytosol)
   Genes: SAG0357_RS112215 and (SAG0357_RS119680 or SAG0357_RS112240)
   MetaNetX MNXR47556

40. 8-methyl-3-oxo-decanoyl-ACPNADP+ oxidoreductase, EC 1.1.1.100
   8-methyl-3-oxo-decanoyl-ACP + H+ + NADPH <=> 8-methyl-3-hydroxy-decanoyl-ACP + NADP+  (cytosol)
   Genes: SAG0357_RS119715 or SAG0357_RS112235
   MetaNetX MNXR27642

41. 8-methyl-3-hydroxy-decanoyl-ACP hydro-lyase, EC 4.2.1.59
   8-methyl-3-hydroxy-decanoyl-ACP => 8-methyl-trans-dec-2-enoyl-ACP + H2O  (cytosol)
   MetaNetX MNXR27643

42. 8-methyl-trans-dec-2-enoyl-ACPNAD+ oxidoreductase (A-specific), EC 1.3.1.9
   8-methyl-trans-dec-2-enoyl-ACP + H+ + NADH => 8-methyl-decanoyl-ACP + NAD+  (cytosol)
   MetaNetX MNXR27709

43. 8-methyl-decanoyl-ACPmalonyl-[acyl-carrier-protein] C-acyltransferase (decarboxylating), EC 2.3.1.41
   8-methyl-decanoyl-ACP + H+ + Malonyl-[acyl-carrier protein] => 10-methyl-3-oxo-dodecanoyl-ACP + acyl carrier protein + CO2  (cytosol)
   Genes: (SAG0357_RS112240 or SAG0357_RS119680) and SAG0357_RS112215
   MetaNetX MNXR47557

44. 10-methyl-3-oxo-dodecanoyl-ACPNADP+ oxidoreductase, EC 1.1.1.100
   10-methyl-3-oxo-dodecanoyl-ACP + H+ + NADPH <=> 10-methyl-3-hydroxy-dodecanoyl-ACP + NADP+  (cytosol)
   Genes: SAG0357_RS119715 or SAG0357_RS112235
   MetaNetX MNXR27646

45. 10-methyl-3-hydroxy-dodecanoyl-ACP hydro-lyase, EC 4.2.1.59
   10-methyl-3-hydroxy-dodecanoyl-ACP => 10-methyl-trans-dodec-2-enoyl-ACP + H2O  (cytosol)
   MetaNetX MNXR27647

46. 10mtddec2eACP[c][e]:nad[c]P+ oxidoreductase (A-specific), EC 1.3.1.10
   10-methyl-trans-dodec-2-enoyl-ACP + H+ + NADPH => 10-methyl-dodecanoyl-ACP + NADP+  (cytosol)
   MetaNetX MNXR27648

47. 10-methyl-dodecanoyl-ACPmalonyl-[acyl-carrier-protein] C-acyltransferase (decarboxylating), EC 2.3.1.41
   10-methyl-dodecanoyl-ACP + H+ + Malonyl-[acyl-carrier protein] => 12-methyl-3-oxo-tetra-decanoyl-ACP + acyl carrier protein + CO2  (cytosol)
   Genes: (SAG0357_RS119680 or SAG0357_RS112240) and SAG0357_RS112215
   MetaNetX MNXR47558

48. 12-methyl-3-oxo-tetra-decanoyl-ACPNADP+ oxidoreductase, EC 1.1.1.100
   12-methyl-3-oxo-tetra-decanoyl-ACP + H+ + NADPH <=> 12-methyl-3-hydroxy-tetra-decanoyl-ACP + NADP+  (cytosol)
   Genes: SAG0357_RS119715 or SAG0357_RS112235
   MetaNetX MNXR27650

49. 12-methyl-3-hydroxy-tetra-decanoyl-ACP hydro-lyase, EC 4.2.1.59
   12-methyl-3-hydroxy-tetra-decanoyl-ACP => 12-methyl-trans-tetra-dec-2-enoyl-ACP + H2O  (cytosol)
   MetaNetX MNXR27651

50. 12-methyl-trans-tetra-dec-2-enoyl-ACPNAD+ oxidoreductase (A-specific), EC 1.3.1.9
   12-methyl-trans-tetra-dec-2-enoyl-ACP + H+ + NADH => 12-methyl-tetra-decanoyl-ACP + NAD+  (cytosol)
   MetaNetX MNXR27711

51. 12-methyl-tetra-decanoyl-ACPmalonyl-[acyl-carrier-protein] C-acyltransferase (decarboxylating), EC 2.3.1.41
   12-methyl-tetra-decanoyl-ACP + H+ + Malonyl-[acyl-carrier protein] => 14-methyl-3-oxo-hexa-decanoyl-ACP + acyl carrier protein + CO2  (cytosol)
   Genes: SAG0357_RS112215 and (SAG0357_RS112240 or SAG0357_RS119680)
   MetaNetX MNXR47559

52. 14-methyl-3-oxo-hexa-decanoyl-ACPNADP+ oxidoreductase, EC 1.1.1.100
   14-methyl-3-oxo-hexa-decanoyl-ACP + H+ + NADPH <=> 14-methyl-3-hydroxy-hexa-decanoyl-ACP + NADP+  (cytosol)
   Genes: SAG0357_RS119715 or SAG0357_RS112235
   MetaNetX MNXR27654

53. 14-methyl-3-hydroxy-hexa-decanoyl-ACP hydro-lyase, EC 4.2.1.59
   14-methyl-3-hydroxy-hexa-decanoyl-ACP => 14-methyl-trans-hexa-dec-2-enoyl-ACP + H2O  (cytosol)
   MetaNetX MNXR27655

54. 14mtpalm2eACP[c][e]:nad[c]P+ oxidoreductase (A-specific), EC 1.3.1.10
   14-methyl-trans-hexa-dec-2-enoyl-ACP + H+ + NADPH => 14-methyl-hexa-decanoyl-ACP + NADP+  (cytosol)
   MetaNetX MNXR27656

55. 4-methyl-pentanoyl-ACPmalonyl-[acyl-carrier-protein] C-acyltransferase (decarboxylating), EC 2.3.1.41
   4-methyl-pentanoyl-ACP + H+ + Malonyl-[acyl-carrier protein] => 6-methyl-3-oxo-heptanoyl-ACP + acyl carrier protein + CO2  (cytosol)
   Genes: SAG0357_RS112215 and (SAG0357_RS119680 or SAG0357_RS112240)
   MetaNetX MNXR47569

56. 6-methyl-3-oxo-heptanoyl-ACPNADP+ oxidoreductase, EC 1.1.1.100
   6-methyl-3-oxo-heptanoyl-ACP + H+ + NADPH <=> 6-methyl-3-hydroxy-heptanoyl-ACP + NADP+  (cytosol)
   Genes: SAG0357_RS112235 or SAG0357_RS119715
   MetaNetX MNXR27688

57. 6-methyl-heptanoyl-ACPmalonyl-[acyl-carrier-protein] C-acyltransferase (decarboxylating), EC 2.3.1.41
   6-methyl-heptanoyl-ACP + H+ + Malonyl-[acyl-carrier protein] => 8-methyl-3-oxo-nonanoyl-ACP + acyl carrier protein + CO2  (cytosol)
   Genes: SAG0357_RS112215 and (SAG0357_RS112240 or SAG0357_RS119680)
   MetaNetX MNXR47570

58. 8-methyl-3-oxo-nonanoyl-ACPNADP+ oxidoreductase, EC 1.1.1.100
   8-methyl-3-oxo-nonanoyl-ACP + H+ + NADPH <=> 8-methyl-3-hydroxy-nonanoyl-ACP + NADP+  (cytosol)
   Genes: SAG0357_RS112235 or SAG0357_RS119715
   MetaNetX MNXR27692

59. 8-methyl-nonanoyl-ACPmalonyl-[acyl-carrier-protein] C-acyltransferase (decarboxylating), EC 2.3.1.41
   8-methyl-nonanoyl-ACP + H+ + Malonyl-[acyl-carrier protein] => 10-methyl-3-oxo-undecanoyl-ACP + acyl carrier protein + CO2  (cytosol)
   Genes: SAG0357_RS112215 and (SAG0357_RS112240 or SAG0357_RS119680)
   MetaNetX MNXR47571

60. 10-methyl-3-oxo-undecanoyl-ACPNADP+ oxidoreductase, EC 1.1.1.100
   10-methyl-3-oxo-undecanoyl-ACP + H+ + NADPH <=> 10-methyl-3-hydroxy-undecanoyl-ACP + NADP+  (cytosol)
   Genes: SAG0357_RS119715 or SAG0357_RS112235
   MetaNetX MNXR27696

61. 3-hydroxyacyl-CoA dehydratase (3-hydroxyisobutyryl-CoA), EC 4.2.1.17
   2-Methylprop-2-enoyl-CoA + H2O => (S)-3-Hydroxyisobutyryl-CoA  (cytosol)
   Genes: WP_000667365.1
   MetaNetX MNXR32870

62. 2-Methylprop-2-enoyl-CoA (2-Methylbut-2-enoyl-CoA), EC 4.2.1.17
   2-methylcrotonoyl-CoA(4-) + H2O <=> (2S,3S)-3-hydroxy-2-methylbutanoyl-CoA(4-)  (cytosol)
   Genes: WP_000667365.1
   MetaNetX MNXR1873

63. 3-hydroxyacyl-CoA dehydrogenase (2-Methylacetoacetyl-CoA), EC 1.1.1.35
   (2S,3S)-3-hydroxy-2-methylbutanoyl-CoA(4-) + NAD+ <=> 2-methylacetoacetyl-CoA(4-) + H+ + NADH  (cytosol)
   Genes: (SAG0357_RS119210 and unknown gene) or SAG0357_RS119210
   MetaNetX MNXR2909

64. Fatty-Acid- Coenzyme A Ligase (Tetradecanoate), EC 6.2.1.3
   ATP + CoA + tetradecanoate (n-C14:0) => AMP + Diphosphate + Tetradecanoyl-CoA (n-C14:0CoA)  (cytosol)
   Genes: SAG0357_RS117540 or WP_000894037.1

65. C160 Fatty Acid Activation, EC 6.2.1.3
   ATP + CoA + Hexadecanoate (n-C16:0) => AMP + Palmitoyl-CoA (n-C16:0CoA) + Diphosphate  (cytosol)
   Genes: SAG0357_RS117540 or WP_000894037.1

66. Fatty-Acid- Coenzyme A Ligase (Hexadecenoate)
   ATP + CoA + Hexadecenoate (n-C16:1) <=> AMP + Hexadecenoyl-CoA (n-C16:1CoA) + Diphosphate  (cytosol)
   Genes: WP_000894037.1 or SAG0357_RS117540
   MetaNetX MNXR99156

67. C180 Fatty Acid Activation, EC 6.2.1.3
   ATP + CoA + octadecanoate (n-C18:0) => AMP + Diphosphate + Stearoyl-CoA (n-C18:0CoA)  (cytosol)
   Genes: WP_000894037.1 or SAG0357_RS117540

68. C181 Fatty Acid Activation, EC 6.2.1.3
   ATP + CoA + octadecenoate (n-C18:1) => AMP + Octadecenoyl-CoA (n-C18:1CoA) + Diphosphate  (cytosol)
   Genes: WP_000894037.1 or SAG0357_RS117540

69. fatty-acid--CoA ligase (ANTEISO15), EC 6.2.1.3
   ATP + CoA + Fatty acid (Anteiso-C15:0) <=> fa4coa,Anteiso-C15:0 CoA Anteisopentadecanoyl-CoA + AMP + Diphosphate  (cytosol)
   Genes: WP_000894037.1 or SAG0357_RS117540
   MetaNetX MNXR27602

70. fatty-acid--CoA ligase (ANTEISO17), EC 6.2.1.3
   ATP + CoA + Fatty acid (Anteiso-C17:0) <=> fa12coa,Anteiso-C17:0 CoA Anteisoheptadecanoyl-CoA + AMP + Diphosphate  (cytosol)
   Genes: WP_000894037.1 or SAG0357_RS117540
   MetaNetX MNXR27605

71. fatty-acid--CoA ligase (ISO14), EC 6.2.1.3
   ATP + CoA + Fatty acid (Iso-C14:0) <=> AMP + fa1coa,Iso-C14:0 CoA Isotetradecanoyl-CoA + Diphosphate  (cytosol)
   Genes: WP_000894037.1 or SAG0357_RS117540
   MetaNetX MNXR27601

72. fatty-acid--CoA ligase (ISO15), EC 6.2.1.3
   ATP + CoA + Fatty acid (Iso-C15:0) <=> AMP + fa3coa,Iso-C15:0 CoA Isopentadecanoyl-CoA + Diphosphate  (cytosol)
   Genes: WP_000894037.1 or SAG0357_RS117540
   MetaNetX MNXR27603

73. fatty-acid--CoA ligase (ISO16), EC 6.2.1.3
   ATP + CoA + Fatty acid (iso-C16:0) <=> AMP + fa6coa,Iso-C16:0 CoA Isohexadecanoyl-CoA + Diphosphate  (cytosol)
   Genes: WP_000894037.1 or SAG0357_RS117540
   MetaNetX MNXR27604

74. fatty-acid--CoA ligase (ISO17), EC 6.2.1.3
   ATP + CoA + Fatty acid (Iso-C17:0) <=> AMP + fa11coa, Iso-C17:0 CoA Isoheptadecanoyl-CoA + Diphosphate  (cytosol)
   Genes: SAG0357_RS117540 or WP_000894037.1
   MetaNetX MNXR27606

75. 3-hydroxyacyl-CoA dehydrogenase (acetoacetyl-CoA), EC 1.1.1.35
   Acetoacetyl-CoA + H+ + NADH <=> (S)-3-hydroxybutanoyl-CoA(4-) + NAD+  (cytosol)
   Genes: (unknown gene and SAG0357_RS119210) or SAG0357_RS119210
   MetaNetX MNXR2899

76. 3-hydroxyacyl-CoA dehydratase (3-hydroxybutanoyl-CoA), EC 4.2.1.17
   (S)-3-hydroxybutanoyl-CoA(4-) <=> crotonoyl-CoA(4-) + H2O  (cytosol)
   Genes: WP_000667365.1
   MetaNetX MNXR1863

77. 3-hydroxyacyl-CoA dehydrogenase (3-oxohexanoyl-CoA), EC 1.1.1.35
   3-Oxohexanoyl-CoA + H+ + NADH <=> (S)-3-Hydroxyhexanoyl-CoA + NAD+  (cytosol)
   Genes: (SAG0357_RS119210 and unknown gene) or SAG0357_RS119210
   MetaNetX MNXR2901

78. 3-hydroxyacyl-CoA dehydrogenase (3-oxooctanoyl-CoA), EC 1.1.1.35
   3-Oxooctanoyl-CoA + H+ + NADH <=> (S)-3-Hydroxyoctanoyl-CoA + NAD+  (cytosol)
   Genes: (SAG0357_RS119210 and unknown gene) or SAG0357_RS119210
   MetaNetX MNXR2902

79. 3-hydroxyacyl-CoA dehydratase (3-hydroxyoctanoyl-CoA), EC 4.2.1.17
   (S)-3-Hydroxyoctanoyl-CoA <=> H2O + trans-Oct-2-enoyl-CoA  (cytosol)
   Genes: WP_000667365.1
   MetaNetX MNXR1867

80. 3-hydroxyacyl-CoA dehydrogenase (3-oxodecanoyl-CoA), EC 1.1.1.35
   3-Oxodecanoyl-CoA + H+ + NADH <=> (S)-3-Hydroxydecanoyl-CoA + NAD+  (cytosol)
   Genes: (unknown gene and SAG0357_RS119210) or SAG0357_RS119210
   MetaNetX MNXR2903

81. 3-hydroxyacyl-CoA dehydratase (3-hydroxydecanoyl-CoA), EC 4.2.1.17
   (S)-3-Hydroxydecanoyl-CoA <=> trans-Dec-2-enoyl-CoA + H2O  (cytosol)
   Genes: WP_000667365.1
   MetaNetX MNXR1868

82. 3-hydroxyacyl-CoA dehydrogenase (3-oxododecanoyl-CoA), EC 1.1.1.35
   3-Oxododecanoyl-CoA + H+ + NADH <=> (S)-3-Hydroxydodecanoyl-CoA + NAD+  (cytosol)
   Genes: (unknown gene and SAG0357_RS119210) or SAG0357_RS119210
   MetaNetX MNXR2904

83. 3-hydroxyacyl-CoA dehydratase (3-hydroxydodecanoyl-CoA), EC 4.2.1.17
   (S)-3-Hydroxydodecanoyl-CoA <=> trans-Dodec-2-enoyl-CoA + H2O  (cytosol)
   Genes: WP_000667365.1
   MetaNetX MNXR1869

84. 3-hydroxyacyl-CoA dehydrogenase (3-oxotetradecanoyl-CoA), EC 1.1.1.35
   3-Oxotetradecanoyl-CoA + H+ + NADH <=> (S)-3-Hydroxytetradecanoyl-CoA + NAD+  (cytosol)
   Genes: (unknown gene and SAG0357_RS119210) or SAG0357_RS119210
   MetaNetX MNXR2905

85. 3-hydroxyacyl-CoA dehydratase (3-hydroxytetradecanoyl-CoA), EC 4.2.1.17
   (S)-3-Hydroxytetradecanoyl-CoA <=> H2O + trans-Tetradec-2-enoyl-CoA  (cytosol)
   Genes: WP_000667365.1
   MetaNetX MNXR1870

86. 3-hydroxyacyl-CoA dehydrogenase (3-oxohexadecanoyl-CoA), EC 1.1.1.35
   3-oxopalmitoyl-CoA(4-) + H+ + NADH <=> (S)-3-Hydroxyhexadecanoyl-CoA + NAD+  (cytosol)
   Genes: (unknown gene and SAG0357_RS119210) or SAG0357_RS119210
   MetaNetX MNXR2906

87. 3-hydroxyacyl-CoA dehydratase (3-hydroxyhexadecanoyl-CoA), EC 4.2.1.17
   (S)-3-Hydroxyhexadecanoyl-CoA <=> H2O + trans-Hexadec-2-enoyl-CoA  (cytosol)
   Genes: WP_000667365.1
   MetaNetX MNXR1871

88. 3-hydroxyadipyl-CoA dehydrogenase (NADH), EC 1.1.1.35
   (3S)-3-Hydroxyadipyl-CoA + NAD+ => H+ + NADH + 3-Oxoadipyl-CoA  (cytosol)
   Genes: (SAG0357_RS119210 and unknown gene) or SAG0357_RS119210
   MetaNetX MNXR60328

89. beta-ketoacyl-ACP synthase, EC 2.3.1.41
   Acetyl-ACP + H+ + Malonyl-[acyl-carrier protein] => acyl carrier protein + Acetoacetyl-ACP + CO2  (cytosol)
   Genes: SAG0357_RS112215 and (SAG0357_RS112240 or SAG0357_RS119680)
   MetaNetX MNXR83172

90. 3-oxoacyl-[acyl-carrier-protein] reductase (n-C4:0), EC 1.1.1.100
   Acetoacetyl-ACP + H+ + NADPH <=> (3R)-3-Hydroxyacyl-[acyl-carrier protein] + NADP+  (cytosol)
   Genes: SAG0357_RS112235 or SAG0357_RS119715
   MetaNetX MNXR74285

91. 3-hydroxyacyl-[acyl-carrier-protein] dehydratase (n-C4:0), EC 4.2.1.59
   (3R)-3-Hydroxyacyl-[acyl-carrier protein] => But-2-enoyl-[acyl-carrier protein] + H2O  (cytosol)
   MetaNetX MNXR71008

92. enoyl-[acyl-carrier-protein] reductase (NADH) (n-C4:0), EC 1.3.1.9
   But-2-enoyl-[acyl-carrier protein] + H+ + NADH => Butyryl-ACP (n-C4:0ACP) + NAD+  (cytosol)

93. 3-oxoacyl-[acyl-carrier-protein] synthase (n-C6:0), EC 2.3.1.41
   Butyryl-ACP (n-C4:0ACP) + H+ + Malonyl-[acyl-carrier protein] => 3-Oxohexanoyl-[acyl-carrier protein] + acyl carrier protein + CO2  (cytosol)
   Genes: SAG0357_RS112215 and (SAG0357_RS119680 or SAG0357_RS112240)
   MetaNetX MNXR81385

94. 3-oxoacyl-[acyl-carrier-protein] reductase (n-C6:0), EC 1.1.1.100
   3-Oxohexanoyl-[acyl-carrier protein] + H+ + NADPH <=> (R)-3-Hydroxyhexanoyl-[acyl-carrier protein] + NADP+  (cytosol)
   Genes: SAG0357_RS119715 or SAG0357_RS112235
   MetaNetX MNXR68190

95. 3-hydroxyacyl-[acyl-carrier-protein] dehydratase (n-C6:0), EC 4.2.1.59
   (R)-3-Hydroxyhexanoyl-[acyl-carrier protein] => H2O + trans-Hex-2-enoyl-[acyl-carrier protein]  (cytosol)
   MetaNetX MNXR68177

96. enoyl-[acyl-carrier-protein] reductase (NADH) (n-C6:0), EC 1.3.1.9
   H+ + NADH + trans-Hex-2-enoyl-[acyl-carrier protein] => Hexanoyl-ACP (n-C6:0ACP) + NAD+  (cytosol)
   MetaNetX MNXR68780

97. 3-oxoacyl-[acyl-carrier-protein] synthase (n-C8:0), EC 2.3.1.41
   H+ + Hexanoyl-ACP (n-C6:0ACP) + Malonyl-[acyl-carrier protein] => 3-Oxooctanoyl-[acyl-carrier protein] + acyl carrier protein + CO2  (cytosol)
   Genes: (SAG0357_RS112240 or SAG0357_RS119680) and SAG0357_RS112215
   MetaNetX MNXR81386

98. 3-oxoacyl-[acyl-carrier-protein] reductase (n-C8:0), EC 1.1.1.100
   3-Oxooctanoyl-[acyl-carrier protein] + H+ + NADPH <=> (R)-3-Hydroxyoctanoyl-[acyl-carrier protein] + NADP+  (cytosol)
   Genes: SAG0357_RS112235 or SAG0357_RS119715
   MetaNetX MNXR68191

99. 3-hydroxyacyl-[acyl-carrier-protein] dehydratase (n-C8:0), EC 4.2.1.59
   (R)-3-Hydroxyoctanoyl-[acyl-carrier protein] => H2O + trans-Oct-2-enoyl-[acyl-carrier protein]  (cytosol)
   MetaNetX MNXR68178

100. enoyl-[acyl-carrier-protein] reductase (NADH) (n-C8:0), EC 1.3.1.9
   H+ + NADH + trans-Oct-2-enoyl-[acyl-carrier protein] => NAD+ + Octanoyl-ACP (n-C8:0ACP)  (cytosol)
   MetaNetX MNXR68782

101. 3-oxoacyl-[acyl-carrier-protein] synthase (n-C10:0), EC 2.3.1.41
   H+ + Malonyl-[acyl-carrier protein] + Octanoyl-ACP (n-C8:0ACP) => 3-Oxodecanoyl-[acyl-carrier protein] + acyl carrier protein + CO2  (cytosol)
   Genes: SAG0357_RS112215 and (SAG0357_RS119680 or SAG0357_RS112240)
   MetaNetX MNXR81380

102. 3-oxoacyl-[acyl-carrier-protein] reductase (n-C10:0), EC 1.1.1.100
   3-Oxodecanoyl-[acyl-carrier protein] + H+ + NADPH <=> (R)-3-Hydroxydecanoyl-[acyl-carrier protein] + NADP+  (cytosol)
   Genes: SAG0357_RS112235 or SAG0357_RS119715
   MetaNetX MNXR68183

103. 3-hydroxyacyl-[acyl-carrier-protein] dehydratase (n-C10:0), EC 4.2.1.59
   (R)-3-Hydroxydecanoyl-[acyl-carrier protein] => H2O + trans-Dec-2-enoyl-[acyl-carrier protein]  (cytosol)
   MetaNetX MNXR68167

104. enoyl-[acyl-carrier-protein] reductase (NADH) (n-C10:0), EC 1.3.1.9
   H+ + NADH + trans-Dec-2-enoyl-[acyl-carrier protein] => Decanoyl-ACP (n-C10:0ACP) + NAD+  (cytosol)
   MetaNetX MNXR68768

105. 3-oxoacyl-[acyl-carrier-protein] synthase (n-C12:0), EC 2.3.1.41
   Decanoyl-ACP (n-C10:0ACP) + H+ + Malonyl-[acyl-carrier protein] => 3-Oxododecanoyl-[acyl-carrier protein] + acyl carrier protein + CO2  (cytosol)
   Genes: SAG0357_RS112215 and (SAG0357_RS112240 or SAG0357_RS119680)
   MetaNetX MNXR81381

106. 3-oxoacyl-[acyl-carrier-protein] reductase (n-C12:0), EC 1.1.1.100
   3-Oxododecanoyl-[acyl-carrier protein] + H+ + NADPH <=> (R)-3-Hydroxydodecanoyl-[acyl-carrier protein] + NADP+  (cytosol)
   Genes: SAG0357_RS119715 or SAG0357_RS112235
   MetaNetX MNXR68184

107. 3-hydroxyacyl-[acyl-carrier-protein] dehydratase (n-C12:0), EC 4.2.1.59
   (R)-3-Hydroxydodecanoyl-[acyl-carrier protein] => H2O + trans-Dodec-2-enoyl-[acyl-carrier protein]  (cytosol)
   MetaNetX MNXR68168

108. enoyl-[acyl-carrier-protein] reductase (NADH) (n-C12:0), EC 1.3.1.9
   H+ + NADH + trans-Dodec-2-enoyl-[acyl-carrier protein] => Dodecanoyl-ACP (n-C12:0ACP) + NAD+  (cytosol)
   MetaNetX MNXR68770

109. 3-oxoacyl-[acyl-carrier-protein] synthase (n-C14:0), EC 2.3.1.41
   Dodecanoyl-ACP (n-C12:0ACP) + H+ + Malonyl-[acyl-carrier protein] => 3-Oxotetradecanoyl-[acyl-carrier protein] + acyl carrier protein + CO2  (cytosol)
   Genes: SAG0357_RS112215 and (SAG0357_RS119680 or SAG0357_RS112240)
   MetaNetX MNXR81382

110. 3-oxoacyl-[acyl-carrier-protein] reductase (n-C14:0), EC 1.1.1.100
   3-Oxotetradecanoyl-[acyl-carrier protein] + H+ + NADPH <=> (R)-3-Hydroxytetradecanoyl-[acyl-carrier protein] + NADP+  (cytosol)
   Genes: SAG0357_RS119715 or SAG0357_RS112235
   MetaNetX MNXR68185

111. 3-hydroxyacyl-[acyl-carrier-protein] dehydratase (n-C14:0), EC 4.2.1.59
   (R)-3-Hydroxytetradecanoyl-[acyl-carrier protein] => H2O + trans-Tetradec-2-enoyl-[acyl-carrier protein]  (cytosol)
   MetaNetX MNXR68170

112. enoyl-[acyl-carrier-protein] reductase (NADH) (n-C14:0), EC 1.3.1.9
   H+ + NADH + trans-Tetradec-2-enoyl-[acyl-carrier protein] => Myristoyl-ACP (n-C14:0ACP) + NAD+  (cytosol)
   MetaNetX MNXR68773

113. 3-oxoacyl-[acyl-carrier-protein] synthase (n-C16:0), EC 2.3.1.41
   H+ + Malonyl-[acyl-carrier protein] + Myristoyl-ACP (n-C14:0ACP) => 3-Oxohexadecanoyl-[acyl-carrier protein] + acyl carrier protein + CO2  (cytosol)
   Genes: (SAG0357_RS112240 or SAG0357_RS119680) and SAG0357_RS112215
   MetaNetX MNXR81383

114. 3-oxoacyl-[acyl-carrier-protein] reductase (n-C16:0), EC 1.1.1.100
   3-Oxohexadecanoyl-[acyl-carrier protein] + H+ + NADPH <=> R-3-hydroxypalmitoyl-[acyl-carrier protein] + NADP+  (cytosol)
   Genes: SAG0357_RS112235 or SAG0357_RS119715
   MetaNetX MNXR68186

115. 3-hydroxyacyl-[acyl-carrier-protein] dehydratase (n-C16:0), EC 4.2.1.59
   R-3-hydroxypalmitoyl-[acyl-carrier protein] => H2O + trans-Hexadec-2-enoyl-[acyl-carrier protein]  (cytosol)
   MetaNetX MNXR68172

116. enoyl-[acyl-carrier-protein] reductase (NADH) (n-C16:0), EC 1.3.1.9
   H+ + NADH + trans-Hexadec-2-enoyl-[acyl-carrier protein] => NAD+ + Palmitoyl-ACP (n-C16:0ACP)  (cytosol)
   MetaNetX MNXR74372

117. 3-oxoacyl-[acyl-carrier-protein] synthase (n-C18:0), EC 2.3.1.41
   H+ + Malonyl-[acyl-carrier protein] + Palmitoyl-ACP (n-C16:0ACP) => 3-Oxooctadecanoyl-[acyl-carrier protein] + acyl carrier protein + CO2  (cytosol)
   Genes: (SAG0357_RS119680 or SAG0357_RS112240) and SAG0357_RS112215
   MetaNetX MNXR79893

118. 3-oxoacyl-[acyl-carrier-protein] reductase (n-C18:0), EC 1.1.1.100
   3-Oxooctadecanoyl-[acyl-carrier protein] + H+ + NADPH <=> (R)-3-Hydroxyoctadecanoyl-[acyl-carrier protein] + NADP+  (cytosol)
   Genes: SAG0357_RS119715 or SAG0357_RS112235
   MetaNetX MNXR27735

119. 3-hydroxyacyl-[acyl-carrier-protein] dehydratase (n-C18:0), EC 4.2.1.59
   (R)-3-Hydroxyoctadecanoyl-[acyl-carrier protein] => H2O + trans-octadec-2-enoyl-[acyl-carrier protein]  (cytosol)
   MetaNetX MNXR27736

120. enoyl-[acyl-carrier-protein] reductase (NADH) (n-C18:0), EC 1.3.1.9
   H+ + NADH + trans-octadec-2-enoyl-[acyl-carrier protein] => NAD+ + Octadecanoyl-ACP (n-C18:0ACP)  (cytosol)
   MetaNetX MNXR27738

Genes: SAG0357_RS112235, SAG0357_RS119715, SAG0357_RS112215, SAG0357_RS119680, SAG0357_RS112240, WP_000667365.1, SAG0357_RS117540, WP_000894037.1, SAG0357_RS119210